ABC transporters - Bacillus sp. BD59S
KEGG pathway babd02010
Organism: Bacillus sp. BD59S (Prokaryotes > Bacteria > Bacilli > Bacillus)
The steps and any description are KEGG's general ones. This genome's genes are matched to them by orthology.
Only part of this genome's gene assignments is listed here.
Class: Environmental Information Processing > Membrane transport

The ATP-binding cassette (ABC) transporters form one of the largest known protein families, and are widespread in bacteria, archaea, and eukaryotes. They couple ATP hydrolysis to active transport of a wide variety of substrates such as ions, sugars, lipids, sterols, peptides, proteins, and drugs. The structure of a prokaryotic ABC transporter usually consists of three components; typically two integral membrane proteins each having six transmembrane segments, two peripheral proteins that bind and hydrolyze ATP, and a periplasmic (or lipoprotein) substrate-binding protein. Many of the genes for the three components form operons as in fact observed in many bacterial and archaeal genomes. On the other hand, in a typical eukaryotic ABC transporter, the membrane spanning protein and the ATP-binding protein are fused, forming a multi-domain protein with the membrane-spanning domain (MSD) and the nucleotide-binding domain (NBD).

[Interactions and regulation (reference wiring, genes placed by orthology)]
Sulfate/Thiosulfate is linked to cysT (relation type not given).
Orthophosphate is linked to pstC (relation type not given).
Orthophosphoric monoester is linked to the complex of phnC + phnE + phnD (relation type not given).
Hemine is linked to EKQ63_17080 [hrtA] (relation type not given).
Maltose/Maltodextrin is linked to ugpC (relation type not given).
Betaine/Choline/L-Proline is linked to EKQ63_14765 [proX] (relation type not given).
Galactose oligosaccharide/Cyclomaltodextrin/Maltodextrin is linked to ugpC (relation type not given).
Melibiose/Raffinose/Isomaltotriose is linked to ugpC (relation type not given).
Mannitol/D-Sorbitol is linked to ugpC (relation type not given).
D-Methionine is linked to EKQ63_26475 [metN] (relation type not given).
Sucrose/Maltose/alpha,alpha-Trehalose is linked to ugpC (relation type not given).
Cellobiose is linked to ugpC (relation type not given).
alpha-1,5-L-Arabinobiose/alpha-1,5-L-Arabinotriose/alpha-1,5-L-Arabinotetraose is linked to ugpC (relation type not given).
Chitobiose is linked to ugpC (relation type not given).
D-Glucose/D-Mannose is linked to ugpC (relation type not given).
Zinc cation is linked to EKQ63_11415 [znuA] (relation type not given).
AI-2/D-Ribose/D-Xylose is linked to the complex of rbsC + rbsB (relation type not given).
AI-2 is linked to EKQ63_15725 [lsrD] (relation type not given).

[Genes]
EKQ63_14765: glycine/betaine ABC transporter [K02002]
pstC (EKQ63_05310): phosphate transport system permease protein [K02037]
pstC (EKQ63_22910): phosphate transport system permease protein [K02037]
phnC (EKQ63_19385): phosphonate transport system ATP-binding protein [K02041; EC 7.3.2.2]
phnE (EKQ63_19375): phosphonate transport system permease protein [K02042]
phnE (EKQ63_19380): phosphonate transport system permease protein [K02042]
phnD (EKQ63_19390): phosphonate transport system substrate-binding protein [K02044]
cysT (EKQ63_07170): sulfate/thiosulfate transport system permease protein [K02046]
EKQ63_26475: methionine ABC transporter ATP-binding protein [K02071]
ftsE (EKQ63_27375): cell division transport system ATP-binding protein [K09812]
EKQ63_17080: ABC transporter ATP-binding protein [K09814; EC 7.6.2.-]
EKQ63_11415: adhesin [K09815]
ugpC (EKQ63_21320): multiple sugar transport system ATP-binding protein [K10112; EC 7.5.2.-]
rbsB (EKQ63_05085): ribose transport system substrate-binding protein [K10439]
rbsC (EKQ63_05080): ribose transport system permease protein [K10440]
EKQ63_15725: autoinducer 2 import system permease LsrD [K10557]
cydC (EKQ63_11030): ATP-binding cassette, subfamily C, bacterial CydC [K16012]
cydD (EKQ63_11025): ATP-binding cassette, subfamily C, bacterial CydD [K16013]
EKQ63_07165: sulfate ABC transporter substrate-binding protein [K23163]
